One subsystem of Core_model_1_0_0_alpha (Subasree514/Flux_Simulations), a genome-scale metabolic model of an organism or community that the file does not name: 4 reactions.

1. FGAMSYN-RXN:phosphoribosylformylglycinamidine synthetase, EC 6.3.5.3
   5-P-RIBOSYL-N-FORMYLGLYCINEAMIDE + ATP + L-Glutamine + H2O → 5-PHOSPHORIBOSYL-N-FORMYLGLYCINEAMIDINE + ADP + L-Glutamate + H+ + Pi  (plastid)

2. AIRS-RXN:NIL, EC 6.3.3.1
   5-PHOSPHORIBOSYL-N-FORMYLGLYCINEAMIDINE + ATP → 5-PHOSPHORIBOSYL-5-AMINOIMIDAZOLE + ADP + H+ + Pi  (plastid)

3. PRPPAMIDOTRANS-RXN:Amidophosphoribosyltransferase, EC 2.4.2.14
   L-Glutamine + PRPP + H2O → 5-P-BETA-D-RIBOSYL-AMINE + L-Glutamate + PPi  (plastid)

4. GLYRIBONUCSYN-RXN:Phosphoribosylamine--glycine ligase, EC 6.3.4.13
   5-P-BETA-D-RIBOSYL-AMINE + ATP + Glycine → 5-PHOSPHO-RIBOSYL-GLYCINEAMIDE + ADP + H+ + Pi  (plastid)

Subsystem: 5-aminoimidazole ribonucleotide biosynthesis II